A KEGG organism pathway
Organism: Acinetobacter baumannii AbH12O-A2 (Prokaryotes > Bacteria > other Gammaproteobacteria > Acinetobacter)
Projected from a reference pathway through KEGG orthologs, so not all of it need apply to this organism.

Reaction sequence 1
(1) Pyruvate => (S)-2-Acetolactate. (S)-2-Acetolactate + CO2 <=> 2 Pyruvate (R00226, EC 2.2.1.6). Catalysed by acetolactate synthase I/II/III large subunit: LX00_02700, LX00_04815, LX00_09255, LX00_09295; acetolactate synthase I/III small subunit: LX00_02705.
(2) (S)-2-Acetolactate <=> 3-Hydroxy-3-methyl-2-oxobutanoic acid (R05071, EC 1.1.1.86). Catalysed by ketol-acid reductoisomerase: LX00_02710.
(3) 3-Hydroxy-3-methyl-2-oxobutanoic acid => (R)-2,3-Dihydroxy-3-methylbutanoate. (R)-2,3-Dihydroxy-3-methylbutanoate + NADP+ <=> 3-Hydroxy-3-methyl-2-oxobutanoic acid + NADPH + H+ (R04440, EC 1.1.1.86). Catalysed by ketol-acid reductoisomerase: LX00_02710.
Alternative to steps 2-3: (S)-2-Acetolactate => (R)-2,3-Dihydroxy-3-methylbutanoate. (R)-2,3-Dihydroxy-3-methylbutanoate + NADP+ <=> (S)-2-Acetolactate + NADPH + H+ (R04439, EC 1.1.1.86). Catalysed by ketol-acid reductoisomerase: LX00_02710.
(4) (R)-2,3-Dihydroxy-3-methylbutanoate => 3-Methyl-2-oxobutanoic acid. (R)-2,3-Dihydroxy-3-methylbutanoate <=> 3-Methyl-2-oxobutanoic acid + H2O (R04441, EC 4.2.1.9). Catalysed by dihydroxy-acid dehydratase: LX00_18625.
(5) 3-Methyl-2-oxobutanoic acid <=> L-Valine. L-Valine + 2-Oxoglutarate <=> 3-Methyl-2-oxobutanoic acid + L-Glutamate (R01214, EC 2.6.1.42). Catalysed by branched-chain amino acid aminotransferase: LX00_15845.
(6) New starting compound: 2-Oxobutanoate => (S)-2-Aceto-2-hydroxybutanoate. Pyruvate + 2-Oxobutanoate <=> (S)-2-Aceto-2-hydroxybutanoate + CO2 (R08648, EC 2.2.1.6). Catalysed by acetolactate synthase I/II/III large subunit: LX00_02700, LX00_04815, LX00_09255, LX00_09295; acetolactate synthase I/III small subunit: LX00_02705.
(7) (S)-2-Aceto-2-hydroxybutanoate <=> (R)-3-Hydroxy-3-methyl-2-oxopentanoate (R05069, EC 1.1.1.86). Catalysed by ketol-acid reductoisomerase: LX00_02710.
(8) (R)-3-Hydroxy-3-methyl-2-oxopentanoate => (R)-2,3-Dihydroxy-3-methylpentanoate. (R)-2,3-Dihydroxy-3-methylpentanoate + NADP+ <=> (R)-3-Hydroxy-3-methyl-2-oxopentanoate + NADPH + H+ (R05068, EC 1.1.1.86). Catalysed by ketol-acid reductoisomerase: LX00_02710.
(9) (R)-2,3-Dihydroxy-3-methylpentanoate => (S)-3-Methyl-2-oxopentanoic acid. (R)-2,3-Dihydroxy-3-methylpentanoate <=> (S)-3-Methyl-2-oxopentanoic acid + H2O (R05070, EC 4.2.1.9). Catalysed by dihydroxy-acid dehydratase: LX00_18625.
(10) (S)-3-Methyl-2-oxopentanoic acid <=> L-Isoleucine. L-Isoleucine + 2-Oxoglutarate <=> (S)-3-Methyl-2-oxopentanoic acid + L-Glutamate (R02199, EC 2.6.1.42). Catalysed by branched-chain amino acid aminotransferase: LX00_15845.

Reaction sequence 2
(1) Oxaloacetate + Acetyl-CoA => Citrate. Citrate + CoA <=> Acetyl-CoA + H2O + Oxaloacetate (R00351, EC 2.3.3.1, 2.3.3.5). Catalysed by citrate synthase: gltA (LX00_14550); 2-methylcitrate synthase: LX00_00580.
(2) Citrate => Isocitrate. Citrate <=> cis-Aconitate + H2O (R01325, EC 4.2.1.3). Catalysed by aconitate hydratase: LX00_02755; aconitate hydratase 2 / 2-methylisocitrate dehydratase: LX00_11520. Then: Isocitrate <=> cis-Aconitate + H2O (R01900, EC 4.2.1.3). Catalysed by aconitate hydratase: LX00_02755; aconitate hydratase 2 / 2-methylisocitrate dehydratase: LX00_11520. Alternatively: Citrate <=> Isocitrate (R01324, EC 4.2.1.3). Catalysed by aconitate hydratase: LX00_02755; aconitate hydratase 2 / 2-methylisocitrate dehydratase: LX00_11520.
(3) Isocitrate => 2-Oxoglutarate. Isocitrate + NADP+ <=> Oxalosuccinate + NADPH + H+ (R01899, EC 1.1.1.42). Catalysed by isocitrate dehydrogenase: LX00_13515, LX00_13525. Then: Oxalosuccinate <=> 2-Oxoglutarate + CO2 (R00268, EC 1.1.1.42). Catalysed by isocitrate dehydrogenase: LX00_13515, LX00_13525. Alternatively: Isocitrate + NADP+ <=> 2-Oxoglutarate + CO2 + NADPH + H+ (R00267, EC 1.1.1.42). Catalysed by isocitrate dehydrogenase: LX00_13515, LX00_13525.

Reaction sequence 3
(1) L-Glutamate => N-Acetyl-L-glutamate. Acetyl-CoA + L-Glutamate <=> CoA + N-Acetyl-L-glutamate (R00259, EC 2.3.1.1). Catalysed by glutamate N-acetyltransferase / amino-acid N-acetyltransferase: argJ (LX00_03255); amino-acid N-acetyltransferase: LX00_00345.
(2) N-Acetyl-L-glutamate => N-Acetyl-L-glutamate 5-phosphate. ATP + N-Acetyl-L-glutamate <=> ADP + N-Acetyl-L-glutamate 5-phosphate (R02649, EC 2.7.2.8). Catalysed by acetylglutamate kinase: LX00_04430.
(3) N-Acetyl-L-glutamate 5-phosphate => N-Acetyl-L-glutamate 5-semialdehyde. N-Acetyl-L-glutamate 5-semialdehyde + Orthophosphate + NADP+ <=> N-Acetyl-L-glutamate 5-phosphate + NADPH + H+ (R03443, EC 1.2.1.38). Catalysed by N-acetyl-gamma-glutamyl-phosphate reductase: LX00_10235.
(4) N-Acetyl-L-glutamate 5-semialdehyde => N-Acetylornithine. N-Acetylornithine + 2-Oxoglutarate <=> N-Acetyl-L-glutamate 5-semialdehyde + L-Glutamate (R02283, EC 2.6.1.11). Catalysed by acetylornithine/N-succinyldiaminopimelate aminotransferase: LX00_10380.
(5) N-Acetylornithine => L-Ornithine. N-Acetylornithine + L-Glutamate <=> L-Ornithine + N-Acetyl-L-glutamate (R02282, EC 2.3.1.35). Catalysed by glutamate N-acetyltransferase / amino-acid N-acetyltransferase: argJ.

Reaction sequence 4
(1) 3-Methyl-2-oxobutanoic acid + Acetyl-CoA => alpha-Isopropylmalate. alpha-Isopropylmalate + CoA <=> Acetyl-CoA + 3-Methyl-2-oxobutanoic acid + H2O (R01213, EC 2.3.3.13). Catalysed by 2-isopropylmalate synthase: LX00_02455.
(2) alpha-Isopropylmalate => (2R,3S)-3-Isopropylmalate. alpha-Isopropylmalate <=> 2-Isopropylmaleate + H2O (R03968, EC 4.2.1.33). Catalysed by 3-isopropylmalate/(R)-2-methylmalate dehydratase large subunit: LX00_02165; 3-isopropylmalate/(R)-2-methylmalate dehydratase small subunit: LX00_02170. Then: (2R,3S)-3-Isopropylmalate <=> 2-Isopropylmaleate + H2O (R04001, EC 4.2.1.33). Catalysed by 3-isopropylmalate/(R)-2-methylmalate dehydratase large subunit: LX00_02165; 3-isopropylmalate/(R)-2-methylmalate dehydratase small subunit: LX00_02170.
(3) (2R,3S)-3-Isopropylmalate => 4-Methyl-2-oxopentanoate. (2R,3S)-3-Isopropylmalate + NAD+ <=> (2S)-2-Isopropyl-3-oxosuccinate + NADH + H+ (R04426, EC 1.1.1.85). Catalysed by 3-isopropylmalate dehydrogenase: LX00_02180. Then: 4-Methyl-2-oxopentanoate + CO2 <=> (2S)-2-Isopropyl-3-oxosuccinate (R01652). Non-enzymatic.

Reaction sequence 5 (genes listed for only part of it)
(1) L-Aspartate => 4-Phospho-L-aspartate. ATP + L-Aspartate <=> ADP + 4-Phospho-L-aspartate (R00480, EC 2.7.2.4). Catalysed by aspartate kinase: LX00_05655.
(2) 4-Phospho-L-aspartate => L-Aspartate 4-semialdehyde. L-Aspartate 4-semialdehyde + Orthophosphate + NADP+ <=> 4-Phospho-L-aspartate + NADPH + H+ (R02291, EC 1.2.1.11). Catalysed by aspartate-semialdehyde dehydrogenase: LX00_02225.
(3) L-Aspartate 4-semialdehyde => L-2,4-Diaminobutanoate. L-Glutamate + L-Aspartate 4-semialdehyde <=> 2-Oxoglutarate + L-2,4-Diaminobutanoate (R06977, EC 2.6.1.76). Catalysed by diaminobutyrate-2-oxoglutarate transaminase: LX00_13395.
(4) L-2,4-Diaminobutanoate => N(gamma)-Acetyldiaminobutyrate. Reaction R06978. No gene is listed for this step.
(5) N(gamma)-Acetyldiaminobutyrate => Ectoine. Reaction R06979. No gene is listed for this step.

Reaction sequence 6 (genes listed for only part of it)
(1) Pyruvate => (R)-2-Methylmalate. Reaction R07399. No gene is listed for this step.
(2) (R)-2-Methylmalate => 2-Methylmaleate. (R)-2-Methylmalate <=> 2-Methylmaleate + H2O (R03896, EC 4.2.1.35). Catalysed by 3-isopropylmalate/(R)-2-methylmalate dehydratase large subunit: LX00_02165; 3-isopropylmalate/(R)-2-methylmalate dehydratase small subunit: LX00_02170.
(3) 2-Methylmaleate => D-erythro-3-Methylmalate. 2-Methylmaleate + H2O <=> D-erythro-3-Methylmalate (R03898, EC 4.2.1.35). Catalysed by 3-isopropylmalate/(R)-2-methylmalate dehydratase large subunit: LX00_02165; 3-isopropylmalate/(R)-2-methylmalate dehydratase small subunit: LX00_02170.
(4) D-erythro-3-Methylmalate => 2-Oxobutanoate. 2-Oxobutanoate + CO2 + NADH + H+ <=> D-erythro-3-Methylmalate + NAD+ (R00994, EC 1.1.1.85). Catalysed by 3-isopropylmalate dehydrogenase: LX00_02180.

Further reactions
2-Oxoglutarate <=> L-Glutamate. L-Alanine + 2-Oxoglutarate <=> Pyruvate + L-Glutamate (R00258, EC 2.6.1.2). Catalysed by alanine-synthesizing transaminase: LX00_07455.
Links 2-Oxoglutarate + L-Phenylalanine and L-Glutamate + Phenylpyruvate. L-Phenylalanine + 2-Oxoglutarate <=> Phenylpyruvate + L-Glutamate (R00694, EC 2.6.1.1). Catalysed by aspartate aminotransferase: LX00_13670.
Links 2-Oxoglutarate + L-Tyrosine and L-Glutamate + 3-(4-Hydroxyphenyl)pyruvate. L-Tyrosine + 2-Oxoglutarate <=> 3-(4-Hydroxyphenyl)pyruvate + L-Glutamate (R00734, EC 2.6.1.1). Catalysed by aspartate aminotransferase: LX00_13670.
2-Oxoglutarate => Succinyl-CoA. 2-Oxoglutarate + CoA + NAD+ <=> Succinyl-CoA + CO2 + NADH + H+ (R08549, EC 1.2.1.105). Catalysed by 2-oxoglutarate dehydrogenase E1 component: LX00_14525; dihydrolipoyl dehydrogenase: LX00_08645, LX00_14515, LX00_16000; 2-oxoglutarate dehydrogenase E2 component (dihydrolipoamide succinyltransferase): LX00_14520.
2-Oxoadipate => Glutaryl-CoA. 2-Oxoadipate + CoA + NAD+ <=> Glutaryl-CoA + CO2 + NADH + H+ (R01933, EC 1.2.1.-). Catalysed by dihydrolipoyl dehydrogenase: LX00_08645, LX00_14515, LX00_16000; 2-oxoglutarate dehydrogenase E2 component (dihydrolipoamide succinyltransferase): LX00_14520.
Pyruvate => Acetyl-CoA. Pyruvate + CoA + NAD+ <=> Acetyl-CoA + CO2 + NADH + H+ (R00209, EC 1.2.1.104). Catalysed by pyruvate dehydrogenase E1 component: aceE (LX00_17985); dihydrolipoyl dehydrogenase: LX00_08645, LX00_14515, LX00_16000; pyruvate dehydrogenase E2 component (dihydrolipoyllysine-residue acetyltransferase): LX00_08640, LX00_17980.
3-Methyl-2-oxobutanoic acid => 2-Methylpropanoyl-CoA. 3-Methyl-2-oxobutanoic acid + CoA + NAD+ <=> 2-Methylpropanoyl-CoA + CO2 + NADH + H+ (R01210, EC 1.2.1.25). Catalysed by dihydrolipoyl dehydrogenase: LX00_08645, LX00_14515, LX00_16000.
2-Oxobutanoate <=> (S)-2-Aminobutanoate. (S)-2-Aminobutanoate + 2-Oxoglutarate <=> 2-Oxobutanoate + L-Glutamate (R10991, EC 2.6.1.42). Catalysed by branched-chain amino acid aminotransferase: LX00_15845.
(S)-3-Methyl-2-oxopentanoic acid => (S)-2-Methylbutanoyl-CoA. (S)-3-Methyl-2-oxopentanoic acid + CoA + NAD+ <=> (S)-2-Methylbutanoyl-CoA + CO2 + NADH + H+ (R03171, EC 1.2.1.25). Catalysed by dihydrolipoyl dehydrogenase: LX00_08645, LX00_14515, LX00_16000.
Oxaloacetate <=> L-Aspartate. L-Aspartate + 2-Oxoglutarate <=> Oxaloacetate + L-Glutamate (R00355, EC 2.6.1.1). Catalysed by aspartate aminotransferase: LX00_13670.
alpha-Isopropylmalate => (2R,3S)-3-Isopropylmalate. (2R,3S)-3-Isopropylmalate <=> alpha-Isopropylmalate (R10170, EC 4.2.1.33). Catalysed by 3-isopropylmalate/(R)-2-methylmalate dehydratase large subunit: LX00_02165; 3-isopropylmalate/(R)-2-methylmalate dehydratase small subunit: LX00_02170.
(2R,3S)-3-Isopropylmalate => 4-Methyl-2-oxopentanoate. (2R,3S)-3-Isopropylmalate + NAD+ <=> 4-Methyl-2-oxopentanoate + CO2 + NADH + H+ (R10052, EC 1.1.1.85). Catalysed by 3-isopropylmalate dehydrogenase: LX00_02180.
4-Methyl-2-oxopentanoate <=> L-Leucine. L-Leucine + 2-Oxoglutarate <=> 4-Methyl-2-oxopentanoate + L-Glutamate (R01090, EC 2.6.1.42). Catalysed by branched-chain amino acid aminotransferase: LX00_15845.
4-Methyl-2-oxopentanoate => 3-Methylbutanoyl-CoA. 4-Methyl-2-oxopentanoate + CoA + NAD+ <=> 3-Methylbutanoyl-CoA + CO2 + NADH + H+ (R01651, EC 1.2.1.25). Catalysed by dihydrolipoyl dehydrogenase: LX00_08645, LX00_14515, LX00_16000.
2-(2'-Methylthio)ethylmalic acid <=> 3-(2'-Methylthio)ethylmalic acid (R08620, EC 4.2.1.170). Catalysed by 3-isopropylmalate/(R)-2-methylmalate dehydratase large subunit: LX00_02165.
Links 2-Oxo-5-methylthiopentanoic acid and Homomethionine. 2-Oxo-5-methylthiopentanoic acid + L-Amino acid <=> Homomethionine + 2-Oxo acid (R08622, EC 2.6.1.-). Catalysed by branched-chain amino acid aminotransferase: LX00_15845.
2-(3'-Methylthio)propylmalic acid <=> 3-(3'-Methylthio)propylmalic acid (R08624, EC 4.2.1.170). Catalysed by 3-isopropylmalate/(R)-2-methylmalate dehydratase large subunit: LX00_02165.
Links 2-Oxo-6-methylthiohexanoic acid and Dihomomethionine. 2-Oxo-6-methylthiohexanoic acid + L-Amino acid <=> Dihomomethionine + 2-Oxo acid (R08626, EC 2.6.1.-). Catalysed by branched-chain amino acid aminotransferase: LX00_15845.
2-(4'-Methylthio)butylmalic acid <=> 3-(4'-Methylthio)butylmalic acid (R08628, EC 4.2.1.170). Catalysed by 3-isopropylmalate/(R)-2-methylmalate dehydratase large subunit: LX00_02165.
2-(5'-Methylthio)pentylmalic acid <=> 3-(5'-Methylthio)pentylmalic acid (R08634, EC 4.2.1.170). Catalysed by 3-isopropylmalate/(R)-2-methylmalate dehydratase large subunit: LX00_02165.
2-(6'-Methylthio)hexylmalic acid <=> 3-(6'-Methylthio)hexylmalic acid (R08641, EC 4.2.1.170). Catalysed by 3-isopropylmalate/(R)-2-methylmalate dehydratase large subunit: LX00_02165.
2-(7'-Methylthio)heptylmalic acid <=> 3-(7'-Methylthio)heptylmalic acid (R08645, EC 4.2.1.170). Catalysed by 3-isopropylmalate/(R)-2-methylmalate dehydratase large subunit: LX00_02165.

Name of this pathway: 2-Oxocarboxylic acid metabolism - Acinetobacter baumannii AbH12O-A2
KEGG pathway abk01210
Class: Pathway map

2-Oxocarboxylic acids, also called 2-oxo acids and alpha-keto acids, are the most elementary set of metabolites that includes pyruvate (2-oxopropanoate), 2-oxobutanoate, oxaloacetate (2-oxosuccinate) and 2-oxoglutarate. This diagram illustrates the architecture of chain extension and modification reaction modules for 2-oxocarboxylic acids. The chain extension module RM001 is a tricarboxylic pathway where acetyl-CoA derived carbon is used to extend the chain length by one. The chain modification modules RM002 (including RM032) and RM033, together with a reductive amination step (RC00006 or RC00036), generate basic and branched-chain amino acids, respectively. The modification module RM030 is used in the biosynthesis of glucosinolates, a class of plant secondary metabolites, for conversion to oxime followed by addition of thio-glucose moiety. Furthermore, the chain extension from 2-oxoadipate to 2-oxosuberate is followed by coenzyme B biosynthesis in methonogenic archaea.

Modules complete in this genome
Valine/isoleucine biosynthesis, pyruvate => valine / 2-oxobutanoate => isoleucine (M00019)
Ornithine biosynthesis, glutamate => ornithine (M00028)
Citrate cycle, first carbon oxidation, oxaloacetate => 2-oxoglutarate (M00010)
Citrate cycle, second carbon oxidation, 2-oxoglutarate => oxaloacetate (M00011)
Leucine biosynthesis, 2-oxoisovalerate => 2-oxoisocaproate (M00432)
Pyruvate oxidation, pyruvate => acetyl-CoA (M00307)

Related pathways
Citrate cycle (TCA cycle); Arginine biosynthesis; Alanine, aspartate and glutamate metabolism; Glycine, serine and threonine metabolism; Cysteine and methionine metabolism; Valine, leucine and isoleucine biosynthesis; Lysine biosynthesis; Lysine degradation; Pyruvate metabolism; Propanoate metabolism; Methane metabolism
